(5Z)-dodecenoate biosynthesis I in an organism that the file does not name
Subsystem of halo_metacycmodel_80 (Halo-GEM), a genome-scale metabolic model of an organism that the file does not name. It holds 6 reactions and 5 genes.

1. (R)3-hydroxydecenoyl-[acp]-[acyl-carrier protein]hydro-lyase (trans-Delta2-decenoyl-[acyl-carrier-protein]-forming);(R)-3-hydroxydecanoyl-[acp] dehydratase;(3R)-3-hydroxydecanoyl-[acyl-carrier protein] dehydratase;3-hydroxydecanoyl-[acp] dehydrase;(3R)-3-hydroxydecanoyl-[acp] dehydratase;3-hydroxydecanoyl-[acyl-carrier-protein] dehydratase (RXN-9655), EC 2.3.1.86, 2.3.1.85, 4.2.1.59
   (R)-3-Hydroxydecanoyl-[acyl-carrier protein] -> O-(S-2E-decenoylpantetheine-4'-phosphoryl)-L-serine residue + H2O  (system)
   Genes: g2078 or g2471

2. trans-2-decenoyl-ACP isomerase;(2E)-dec-2-enoyl-[acp] isomerase;trans-2-decenoyl-[acyl-carrier-protein] isomerase;trans-2-decenoyl-[acyl-carrier protein] isomerase (5.3.3.14-RXN), EC 5.3.3.14
   O-(S-2E-decenoylpantetheine-4'-phosphoryl)-L-serine residue <-> Cis-delta-3-decenoyl-ACPs  (system)
   Genes: g2078

3. (5Z)-3-oxo-dodec-5-enoyl-[acp] synthase;beta-keto-cis-Delta5-dodecenoyl-[acp] synthase (RXN0-2141), EC 2.3.1.179, 2.3.1.41
   Cis-delta-3-decenoyl-ACPs + Malonyl-acyl-carrierprotein- + H+ -> Acyl carrier protein + CO2 + O-[S-3-oxo-(5Z-dodecenoylpantetheine)-4'-phosphoryl]-L-serine residue  (system)
   Genes: g2077
   Evidence: PMID 11566998

4. 3-oxo-cis-Delta5-dodecenoyl-[acp] reductase (RXN0-2142), EC 1.1.1.100
   NADPH + H+ + O-[S-3-oxo-(5Z-dodecenoylpantetheine)-4'-phosphoryl]-L-serine residue -> NADP+ + O-[S-(3R)-hydroxy-(5Z)-dodecenoylpantetheine-4'-phosphoryl]-L-serine residue  (system)
   Genes: g0321

5. 3-hydroxy cis Delta5-dodecenoyl-[acp] dehydratase (RXN0-2144), EC 4.2.1.59
   O-[S-(3R)-hydroxy-(5Z)-dodecenoylpantetheine-4'-phosphoryl]-L-serine residue -> O-[S-(2E,5Z-dodecadienoylpantetheine)-4'-phosphoryl]-L-serine residue + H2O  (system)
   Genes: g2471

6. cis-Delta5-dodecenoyl-[acp]:NAD+ oxidoreductase (RXN0-2145), EC 1.3.1.9
   NADH + H+ + O-[S-(2E,5Z-dodecadienoylpantetheine)-4'-phosphoryl]-L-serine residue -> Cis-Delta5-dodecenoyl-ACPs + NAD+  (system)
   Genes: g0106